Exchange and demand reactions in an organism or community that the file does not name
Subsystem of NT5004 (franciscozorrilla/melanie_screen_GEMs), a genome-scale metabolic model of an organism or community that the file does not name. It holds 180 reactions.

Boundary reactions, extracellular space, both ways: D-Glucose; H2O; 1,4-alpha-D-glucan; Meso-2,6-Diaminoheptanedioate; H+; 2-Phosphoglycolate; L-Leucine; 3 Hydroxyphenylacetic acid; 3-Hydroxypropanoate; 3-Methylbutanoic acid; 4-Hydroxybenzoate; L-Alanine; Chloride; 5-Methylthio-D-ribose; L-Arabinose; Alpha-L-Arabinan (3 subunits); 4-Aminobutanoate; Acetaldehyde; Acetate; Choline; Phosphate; Adenosine; Inosine; Ammonium; Adenine; L-Malate; L-Asparagine; D-Alanine; L-Glutamine; Glycine; L-Threonine; L-Arginine; Allantoin; Cys-Gly; Maltose; Maltotriose; Starch n=1200 repeat units (300 repeat units amylose, 900 repeat units amylopectin, corresponds to potatoe starch); Amylose (n=300 repeat units, alpha-1,4-glc); N-Acetyl-D-glucosamine(anhydrous)N-Acetylmuramic acid; Fe3+; L-Lysine; L-Aspartate; Arsenite; Arsenate; Potassium; L-Proline; Cellobiose; Methanol; Butanesulfonate; Benzyl alcohol; Benzoate; Calcium; Choline sulfate; Citrate; Magnesium; Mn2+; Co2+; Zinc; Succinate; Cold adapted KDO(2)-lipid (A); CO2; Cu2+; Cu+; O2; L-Glutamate; Cytidine; Deoxyadenosine; Deoxyinosine; DAMP; Decanoate (n-C10:0); Deoxycytidine; Deoxyguanosine; D-Lactate; Deoxyribose; Deoxyuridine; Outer Membrane Cytochrome c type oxidized (low potential); Outer Membrane Cytochrome c type reduced 1(low potential); Phosphoethanolamine KDO(2)-lipid (A); D-Galacturonate; Ethanolamine; Ethanol; H2; Fe2+; Fe(III)dicitrate; Enterochelin; Fe-enterobactin; L-Fucose; Fumarate; Sn-Glycero-3-phosphoethanolamine; Glycerophosphoglycerol; Galactomannan(n=6 repeat units mannose, alpha-1,4 man); Galactitol; Reduced glutathione; Glucomannan (n=6 repeat units, glc beta-1,4 man); D-Glucuronate; Beta-1,3/1,4-glucan (Barley, n=6, Glc beta1->3,4 Glc); Beta-1,3/1,4-glucan (Barley, n=4, Glc beta1->3,4 Glc); Glycerol 3-phosphate; D-Glyceraldehyde; Glycerol 2-phosphate; Glycolate; Glycogen (n=1500 repeat units) (glc alpha 1,4/6 glc); Glycerol; 4-Amino-4-deoxy-L-arabinose modified core oligosaccharide lipid A (G. metallireducens, variant 2); Guanosine; Oxidized glutathione; Hydrogen peroxide; Guanine; Hydrogen sulfide; L-Histidine; 4-Hydroxyphenylacetate; Taurine; L-Isoleucine; Myo-Inositol; Isethionic acid; KDO(2)-lipid IV(A); Alpha L Arabinan; Lactose; KDO(2)-lipid (A); L-Lactate; Laminaribiose; Laminarin (n=30 repeat units, beta -1,3 glc); L-Lyxose; Maltopentaose; Mannotetraose; L-Methionine; L Methionine S oxide; L methionine R oxide; Molybdate; Undecaprenyl-diphospho-N-acetylmuramoyl-(N-acetylglucosamine)-L-ala-D-glu-meso-2,6-diaminopimeloyl-D-ala-D-ala; Undecaprenyl diphosphate; Methanesulfonate; NMN; Nitrite; Nitrate; Nitric oxide; Uridine; Undecaprenyl diphosphate galactose-rhamnose-mannose-abequose-acetyl; Octanoate (n-C8:0); Phenylacetic acid; Phthiocerol dimycocerosate A (Mtb); Propionate (n-C3:0); 1-Propanol; L-Prolinylglycine; Putrescine; Pullulan (n=1200 repeat units, alpha-1,4 and alph-1,6 bounds); Pyridoxamine; Pyridoxine; Sulfate; L-Valine.
Boundary reactions, extracellular space, both ways: Raffinose; Spermidine; D-Ribose; L-Rhamnose; Salmochelin-S2-Fe-III; Salmochelin-S4-Fe-III; Salmochelin-S4; Salmochelin-SX; D-Sorbitol; Sulfite; Sulfur; Sucrose; Sulfoacetate; D-tartrate; Thymidine; Thiosulfate; Undecaprenyl phosphate; Uracil; Xanthine; Xanthosine; Xylan (4 backbone units, 1 glcur side chain); D-Xylose; Xylobiose.
Boundary reactions, cytosol, leaves the system: P-Cresol; 4-Hydroxy-benzyl alcohol; 5'-deoxyribose; Aminoacetaldehyde; Lipoate (protein bound); Molybdate; Oxamate.